One subsystem of AGORA2 Escherichia coli ATCC 25922, a genome-scale metabolic model of Escherichia coli ATCC 25922, version 2.01: 30 reactions and 43 genes.

1. 5-dehydro-D-gluconate reductase, EC 1.1.1.69
   5-Dehydro-D-gluconate + H+ + NADPH <-> D-gluconate + NADP+  (cytosol)
   Genes: WP_000345753.1

2. Gluconate dehydratase, EC 4.2.1.39
   D-gluconate -> 2-Dehydro-3-deoxy-D-gluconate + H2O  (cytosol)
   Genes: WP_001273940.1

3. gluconokinase, EC 2.7.1.12
   ATP + D-gluconate -> 6-Phospho-D-gluconate + ADP + H+  (cytosol)
   Genes: (WP_000108320.1 or DR76_RS05495) or (DR76_RS05495 or WP_000108320.1)

4. 6-phosphogluconate dehydratase, EC 4.2.1.12
   6-Phospho-D-gluconate -> 2-Dehydro-3-deoxy-D-gluconate 6-phosphate + H2O  (cytosol)
   Genes: 1322345.3.2378_2.peg

5. 2-dehydro-3-deoxy-phosphogluconate aldolase, EC 4.1.2.14
   2-Dehydro-3-deoxy-D-gluconate 6-phosphate -> Glyceraldehyde 3-phosphate + Pyruvate  (cytosol)

6. 2-Deoxy-D-ribose-5-phosphate acetaldehyde-lyase, EC 4.1.2.4
   2-deoxy-D-ribose 5-phosphate(2-) <-> Acetaldehyde + Glyceraldehyde 3-phosphate  (cytosol)
   Genes: DR76_RS12930

7. Transaldolase, EC 2.2.1.2
   Glyceraldehyde 3-phosphate + Sedoheptulose 7-phosphate <-> D-Erythrose 4-phosphate + D-Fructose 6-phosphate  (cytosol)
   Genes: 1322345.3.1888_41.peg or 1322345.3.528_41.peg

8. Sedoheptulose 1,7-bisphosphate D-glyceraldehyde-3-phosphate-lyase, EC 4.1.2.13
   Sedoheptulose 1,7-bisphosphate <-> Dihydroxyacetone phosphate + D-Erythrose 4-phosphate  (cytosol)
   Genes: DR76_RS08885 or DR76_RS25385 or WP_000440772.1

9. Transketolase, EC 2.2.1.1
   D-Erythrose 4-phosphate + D-xylulose 5-phosphate(2-) <-> D-Fructose 6-phosphate + Glyceraldehyde 3-phosphate  (cytosol)
   Genes: 1322345.3.1100_42.peg or 1322345.3.1889_42.peg or 1322345.3.4715_42.peg

10. D-xylulose-5-phosphate:thiamin diphosphate glycolaldehydetransferase
   H+ + Thiamine diphosphate + D-xylulose 5-phosphate(2-) <-> alpha,beta-Dihydroxyethyl-ThDP + Glyceraldehyde 3-phosphate  (cytosol)
   Genes: WP_000006816.1

11. Transketolase, EC 2.2.1.1
   alpha-D-Ribose 5-phosphate + D-xylulose 5-phosphate(2-) <-> Glyceraldehyde 3-phosphate + Sedoheptulose 7-phosphate  (cytosol)
   Genes: 1322345.3.1100_42.peg or 1322345.3.1889_42.peg or 1322345.3.4715_42.peg

12. ATPSedoheptulose 7-phosphate 1-phosphotransferase, EC 2.7.1.11
   ATP + Sedoheptulose 7-phosphate -> ADP + H+ + Sedoheptulose 1,7-bisphosphate  (cytosol)
   Genes: DR76_RS02770

13. Phosphogluconate Dehydrogenase, EC 1.1.1.351, 1.1.1.44
   6-Phospho-D-gluconate + NADP+ -> CO2 + NADPH + D-ribulose 5-phosphate(2-)  (cytosol)
   Genes: 1322345.3.2905_18.peg

14. Ribulose 5-Phosphate 3-Epimerase, EC 5.1.3.1
   D-ribulose 5-phosphate(2-) <-> D-xylulose 5-phosphate(2-)  (cytosol)
   Genes: WP_000816280.1 or DR76_RS05810

15. Ribose-5-Phosphate Isomerase, EC 5.3.1.6
   alpha-D-Ribose 5-phosphate <-> D-ribulose 5-phosphate(2-)  (cytosol)
   Genes: 1322345.3.2071_40.peg

16. Deoxyribokinase, EC 2.7.1.15
   ATP + 2-deoxy-D-ribose -> 2-deoxy-D-ribose 5-phosphate(2-) + ADP + H+  (cytosol)
   Genes: WP_000196712.1 or WP_001361088.1 or WP_000350265.1 or DR76_RS03710 or DR76_RS24705

17. 2-Deoxy-D-Ribose 1-Phosphate 1, 5-Phosphomutase Ec:5.4.2.7
   2-Deoxy-D-ribose 1-phosphate <-> 2-deoxy-D-ribose 5-phosphate(2-)  (cytosol)
   Genes: (WP_000090568.1 or WP_000816471.1 or DR76_RS12940) or DR76_RS11490

18. glucose 6-phosphate dehydrogenase
   D-Glucose 6-phosphate + NADP+ -> 6-phospho-D-glucono-1,5-lactone + H+ + NADPH  (cytosol)
   Genes: WP_000301727.1 or DR76_RS15545

19. 6-Phosphogluconolactonase, EC 3.1.1.31
   6-phospho-D-glucono-1,5-lactone + H2O -> 6-Phospho-D-gluconate + H+  (cytosol)
   Genes: 1322345.3.4734_32.peg

20. Glucose dehydrogenase (ubiquinone-8 as acceptor), periplasmatic
   D-glucose [periplasm] + H2O [periplasm] + Ubiquinone-8 [cytosol] -> D-gluconate [periplasm] + H+ [periplasm] + Ubiquinol-8 [cytosol]

21. beta-D-Glucose:quinone 1-oxoreductase (menaquinone)
   beta D-glucose + Menaquinone 8 <-> Gluconolactone + Menaquinol 8  (cytosol)
   Genes: 1322345.3.816_17.peg

22. beta-D-Glucose:quinone 1-oxoreductase (ubiquinone), irreversible
   beta D-glucose + Ubiquinone-8 -> Gluconolactone + Ubiquinol-8  (cytosol)
   Genes: 1322345.3.816_17.peg

23. ATP:Sedoheptulose 1-Phosphotransferase, EC 2.7.1.3
   Sedoheptulose + ATP <-> Sedoheptulose 1-phosphate + ADP + H+  (cytosol)
   Genes: DR76_RS10445

24. L-idonate 5-dehydrogenase, EC 1.1.1.264
   5-Dehydro-D-gluconate + H+ + NADH <-> L-Idonate + NAD+  (cytosol)

25. Phosphopentomutase, EC 5.4.2.-, 5.4.2.2, 5.4.2.7
   alpha-D-Ribose 1-phosphate <-> alpha-D-Ribose 5-phosphate  (cytosol)
   Genes: (WP_000090568.1 or WP_000816471.1 or DR76_RS12940) or (WP_000775772.1 or DR76_RS18180) or DR76_RS11490

26. Phosphoribosylpyrophosphate Synthetase, EC 2.7.6.1
   ATP + alpha-D-Ribose 5-phosphate <-> AMP + H+ + 5-Phospho-alpha-D-ribose 1-diphosphate  (cytosol)
   Genes: WP_001298109.1 or DR76_RS18790

27. Ribokinase, EC 2.7.1.15
   ATP + D-ribose -> ADP + H+ + alpha-D-Ribose 5-phosphate  (cytosol)
   Genes: DR76_RS24705 or DR76_RS03710 or WP_000350265.1 or WP_001361088.1 or WP_000196712.1

28. D-Ribulokinase, EC 2.7.1.47
   ATP + D-ribulose -> ADP + H+ + D-ribulose 5-phosphate(2-)  (cytosol)
   Genes: (WP_000951859.1 or DR76_RS13380) or (WP_001195613.1 or DR76_RS00035)

29. L-ribulokinase (L-ribulose), EC 2.7.1.16
   ATP + L-Ribulose -> ADP + H+ + L-Ribulose 5-phosphate  (cytosol)
   Genes: WP_000951859.1 or DR76_RS13380

30. Xylulokinase, EC 2.7.1.17
   ATP + D-xylulose -> ADP + H+ + D-xylulose 5-phosphate(2-)  (cytosol)
   Genes: DR76_RS04780

Genes: WP_000345753.1, WP_000196712.1, WP_001361088.1, WP_000350265.1, DR76_RS03710, DR76_RS24705, DR76_RS12930, 1322345.3.2378_2.peg, DR76_RS08885, DR76_RS25385, WP_000440772.1, WP_000301727.1, DR76_RS15545, WP_001273940.1, 1322345.3.2905_18.peg, WP_000108320.1, DR76_RS05495, 1322345.3.816_17.peg, DR76_RS10445, DR76_RS02770, 1322345.3.4734_32.peg, WP_000090568.1, WP_000816471.1, DR76_RS12940, WP_000775772.1, DR76_RS18180, DR76_RS11490, WP_001298109.1, DR76_RS18790, WP_000951859.1, DR76_RS13380, WP_001195613.1, DR76_RS00035, WP_000816280.1, DR76_RS05810, 1322345.3.2071_40.peg, 1322345.3.1888_41.peg, 1322345.3.528_41.peg, WP_000006816.1, 1322345.3.1100_42.peg, 1322345.3.1889_42.peg, 1322345.3.4715_42.peg, DR76_RS04780

Subsystem: Pentose phosphate pathway